A KEGG organism pathway
Organism: Sulfolobus acidocaldarius Ron12/I (Prokaryotes > Archaea > Thermoproteota > Sulfolobus)
The steps and any description are KEGG's general ones. This genome's genes are matched to them by orthology.
Only part of this genome's gene assignments is listed here.

[Reaction sequence 1 (genes listed for only part of it)]
1. 2-Oxoglutarate + Enzyme N6-(lipoyl)lysine => [Dihydrolipoyllysine-residue succinyltransferase] S-succinyldihydrolipoyllysine. Reaction R00621 then R03316 or R01700.
2. [Dihydrolipoyllysine-residue succinyltransferase] S-succinyldihydrolipoyllysine <=> Succinyl-CoA + Enzyme N6-(dihydrolipoyl)lysine. Reaction R02570.
3. Enzyme N6-(dihydrolipoyl)lysine <=> Enzyme N6-(lipoyl)lysine. Enzyme N6-(dihydrolipoyl)lysine + NAD+ <=> Enzyme N6-(lipoyl)lysine + NADH + H+ (R07618, EC 1.8.1.4). Catalysed by dihydrolipoyl dehydrogenase: SacRon12I_00645, SacRon12I_01660.
Alternative to steps 1-2: 2-Oxoglutarate <=> Succinyl-CoA. 2 Reduced ferredoxin + Succinyl-CoA + CO2 + 2 H+ <=> 2 Oxidized ferredoxin + 2-Oxoglutarate + CoA (R01197, EC 1.2.7.11, 1.2.7.3). Catalysed by 2-oxoglutarate/2-oxoacid ferredoxin oxidoreductase subunit alpha: SacRon12I_01005, SacRon12I_11495; 2-oxoglutarate/2-oxoacid ferredoxin oxidoreductase subunit beta: SacRon12I_01000, SacRon12I_11500.
4. Succinyl-CoA <=> Succinate. Reaction R00405 or R00432 or R00727 or R10343.
5. Succinate <=> Fumarate. Quinone + Succinate <=> Hydroquinone + Fumarate (R02164, EC 1.3.5.1). Catalysed by succinate dehydrogenase flavoprotein subunit: sdhA (SacRon12I_04755); succinate dehydrogenase subunit D: SacRon12I_04740.
6. Fumarate <=> (S)-Malate. (S)-Malate <=> Fumarate + H2O (R01082, EC 4.2.1.2). Catalysed by fumarate hydratase, class II: fumC (SacRon12I_00580).
7. (S)-Malate <=> Oxaloacetate. (S)-Malate + NAD+ <=> Oxaloacetate + NADH + H+ (R00342, EC 1.1.1.37). Catalysed by malate dehydrogenase: SacRon12I_01200.

[Reaction sequence 2 (genes listed for only part of it)]
1. Oxaloacetate + Acetyl-CoA <=> Citrate. Reaction R00351.
2. Citrate <=> Isocitrate. Reaction R01325 then R01900 or R01324.
3. Isocitrate => 2-Oxoglutarate. Isocitrate + NADP+ <=> Oxalosuccinate + NADPH + H+ (R01899, EC 1.1.1.42). Catalysed by isocitrate dehydrogenase: SacRon12I_11805. Then: Oxalosuccinate <=> 2-Oxoglutarate + CO2 (R00268, EC 1.1.1.42). Catalysed by isocitrate dehydrogenase: SacRon12I_11805. Alternatively: Isocitrate + NADP+ <=> 2-Oxoglutarate + CO2 + NADPH + H+ (R00267, EC 1.1.1.42). Catalysed by isocitrate dehydrogenase: SacRon12I_11805.

[Further reactions]
Pyruvate <=> Acetyl-CoA. 2 Reduced ferredoxin + Acetyl-CoA + CO2 + 2 H+ <=> 2 Oxidized ferredoxin + Pyruvate + CoA (R01196, EC 1.2.7.1, 1.2.7.11). Catalysed by pyruvate ferredoxin oxidoreductase alpha subunit: SacRon12I_11220; pyruvate ferredoxin oxidoreductase beta subunit: SacRon12I_11225; pyruvate ferredoxin oxidoreductase delta subunit: SacRon12I_05280, SacRon12I_11215; pyruvate ferredoxin oxidoreductase gamma subunit: SacRon12I_11210; 2-oxoglutarate/2-oxoacid ferredoxin oxidoreductase subunit alpha: SacRon12I_01005, SacRon12I_11495; 2-oxoglutarate/2-oxoacid ferredoxin oxidoreductase subunit beta: SacRon12I_01000, SacRon12I_11500.
Oxaloacetate => Phosphoenolpyruvate. GTP + Oxaloacetate <=> GDP + Phosphoenolpyruvate + CO2 (R00431, EC 4.1.1.32). Catalysed by phosphoenolpyruvate carboxykinase (GTP): SacRon12I_05340.
Oxaloacetate => Phosphoenolpyruvate. ITP + Oxaloacetate <=> IDP + Phosphoenolpyruvate + CO2 (R00726, EC 4.1.1.32). Catalysed by phosphoenolpyruvate carboxykinase (GTP): SacRon12I_05340.

This pathway is Citrate cycle (TCA cycle) - Sulfolobus acidocaldarius Ron12/I.
KEGG pathway sacr00020
Class: Metabolism > Carbohydrate metabolism

[Modules complete in this genome]
Citrate cycle, first carbon oxidation, oxaloacetate => 2-oxoglutarate (M00010)
Citrate cycle, second carbon oxidation, 2-oxoglutarate => oxaloacetate (M00011)
Gluconeogenesis, oxaloacetate => fructose-6P (M00003)
Pyruvate oxidation, pyruvate => acetyl-CoA (M00307)
